# Biotin metabolism - Acinetobacter baumannii AB0057
KEGG pathway abn00780
Organism: Acinetobacter baumannii AB0057 (Prokaryotes > Bacteria > other Gammaproteobacteria > Acinetobacter)
Projected from a reference pathway through KEGG orthologs, so not all of it need apply to this organism.
Class: Metabolism > Metabolism of cofactors and vitamins

[Pimeloyl-ACP biosynthesis, BioC-BioH pathway, malonyl-ACP => pimeloyl-ACP (module M00572, complete in this genome)]
1) Malonyl-[acyl-carrier protein] => Malonyl-[acp] methyl ester. S-Adenosyl-L-methionine + Malonyl-[acyl-carrier protein] <=> S-Adenosyl-L-homocysteine + Malonyl-[acp] methyl ester (R09543, EC 2.1.1.197). Catalysed by malonyl-CoA O-methyltransferase: AB57_0860.
2) Malonyl-[acp] methyl ester => 3-Ketoglutaryl-[acp] methyl ester. Malonyl-[acp] methyl ester + Malonyl-[acyl-carrier protein] <=> 3-Ketoglutaryl-[acp] methyl ester + CO2 + Acyl-carrier protein (R10115, EC 2.3.1.41). Catalysed by 3-oxoacyl-[acyl-carrier-protein] synthase I: AB57_0909.
3) 3-Ketoglutaryl-[acp] methyl ester => 3-Hydroxyglutaryl-[acp] methyl ester. 3-Ketoglutaryl-[acp] methyl ester + NADPH + H+ <=> 3-Hydroxyglutaryl-[acp] methyl ester + NADP+ (R10116, EC 1.1.1.100). Catalysed by 3-oxoacyl-[acyl-carrier protein] reductase: AB57_2193, AB57_1642, AB57_2382, AB57_0871.
4) 3-Hydroxyglutaryl-[acp] methyl ester => Enoylglutaryl-[acp] methyl ester. 3-Hydroxyglutaryl-[acp] methyl ester <=> Enoylglutaryl-[acp] methyl ester + H2O (R10117, EC 4.2.1.59). Catalysed by 3-hydroxyacyl-[acyl-carrier-protein] dehydratase: AB57_2311.
5) Enoylglutaryl-[acp] methyl ester => Glutaryl-[acp] methyl ester. Enoylglutaryl-[acp] methyl ester + NADPH + H+ <=> Glutaryl-[acp] methyl ester + NADP+ (R10118, EC 1.3.1.10). Catalysed by enoyl-[acyl-carrier protein] reductase I: AB57_0616.
6) Glutaryl-[acp] methyl ester => 3-Ketopimeloyl-[acp] methyl ester. Glutaryl-[acp] methyl ester + Malonyl-[acyl-carrier protein] <=> 3-Ketopimeloyl-[acp] methyl ester + CO2 + Acyl-carrier protein (R10119, EC 2.3.1.41). Catalysed by 3-oxoacyl-[acyl-carrier-protein] synthase I: AB57_0909.
7) 3-Ketopimeloyl-[acp] methyl ester => 3-Hydroxypimeloyl-[acp] methyl ester. 3-Ketopimeloyl-[acp] methyl ester + NADPH + H+ <=> 3-Hydroxypimeloyl-[acp] methyl ester + NADP+ (R10120, EC 1.1.1.100). Catalysed by 3-oxoacyl-[acyl-carrier protein] reductase: AB57_2193, AB57_1642, AB57_2382, AB57_0871.
8) 3-Hydroxypimeloyl-[acp] methyl ester => Enoylpimeloyl-[acp] methyl ester. 3-Hydroxypimeloyl-[acp] methyl ester <=> Enoylpimeloyl-[acp] methyl ester + H2O (R10121, EC 4.2.1.59). Catalysed by 3-hydroxyacyl-[acyl-carrier-protein] dehydratase: AB57_2311.
9) Enoylpimeloyl-[acp] methyl ester => Pimeloyl-[acyl-carrier protein] methyl ester. Enoylpimeloyl-[acp] methyl ester + NADPH + H+ <=> Pimeloyl-[acyl-carrier protein] methyl ester + NADP+ (R10122, EC 1.3.1.10). Catalysed by enoyl-[acyl-carrier protein] reductase I: AB57_0616.
10) Pimeloyl-[acyl-carrier protein] methyl ester => Pimeloyl-[acyl-carrier protein]. Pimeloyl-[acyl-carrier protein] methyl ester + H2O <=> Pimeloyl-[acyl-carrier protein] + Methanol (R09725, EC 3.1.1.85). Catalysed by pimeloyl-[acyl-carrier protein] methyl ester esterase: AB57_0856.

[Biotin biosynthesis, pimeloyl-ACP/CoA => biotin (module M00123, complete in this genome)]
1) Pimeloyl-[acyl-carrier protein] => 8-Amino-7-oxononanoate. Pimeloyl-[acyl-carrier protein] + L-Alanine <=> 8-Amino-7-oxononanoate + Acyl-carrier protein + CO2 (R10124, EC 2.3.1.47). Catalysed by 8-amino-7-oxononanoate synthase: AB57_0859.
2) New starting compound: Pimeloyl-CoA => 8-Amino-7-oxononanoate. Pimeloyl-CoA + L-Alanine <=> 8-Amino-7-oxononanoate + CoA + CO2 (R03210, EC 2.3.1.47). Catalysed by 8-amino-7-oxononanoate synthase: AB57_0859.
3) 8-Amino-7-oxononanoate => 7,8-Diaminononanoate. S-Adenosyl-L-methionine + 8-Amino-7-oxononanoate <=> S-Adenosyl-4-methylthio-2-oxobutanoate + 7,8-Diaminononanoate (R03231, EC 2.6.1.62). Catalysed by adenosylmethionine---8-amino-7-oxononanoate aminotransferase: AB57_0857.
4) 7,8-Diaminononanoate => Dethiobiotin. ATP + 7,8-Diaminononanoate + CO2 <=> ADP + Orthophosphate + Dethiobiotin (R03182, EC 6.3.3.3). Catalysed by dethiobiotin synthetase: AB57_0861.
5) Dethiobiotin => Biotin. Dethiobiotin + Sulfur donor + 2 S-Adenosyl-L-methionine + 2 e- + 2 H+ <=> Biotin + 2 L-Methionine + 2 5'-Deoxyadenosine (R01078, EC 2.8.1.6). Catalysed by biotin synthase: AB57_1750.

[Further reactions]
* 8-Amino-7-(carboxyamino)nonanoate => Dethiobiotin. 8-Amino-7-(carboxyamino)nonanoate + ATP <=> Dethiobiotin + ADP + Orthophosphate (R12934, EC 6.3.3.3). Catalysed by dethiobiotin synthetase: AB57_0861.
* Biotin => Biotinyl-5'-AMP. ATP + Biotin <=> Diphosphate + Biotinyl-5'-AMP (R01074, EC 6.3.4.15). Catalysed by BirA family transcriptional regulator, biotin operon repressor / biotin---[acetyl-CoA-carboxylase] ligase: AB57_0846.
* Biotinyl-5'-AMP => Holo-[carboxylase]. Biotinyl-5'-AMP + Apo-[carboxylase] <=> AMP + Holo-[carboxylase] (R05145, EC 6.3.4.15). Catalysed by BirA family transcriptional regulator, biotin operon repressor / biotin---[acetyl-CoA-carboxylase] ligase: AB57_0846.

[Modules complete in this genome]
* Biotin biosynthesis, pimeloyl-ACP/CoA => biotin (M00123)
* Pimeloyl-ACP biosynthesis, BioC-BioH pathway, malonyl-ACP => pimeloyl-ACP (M00572)
